1074049.0 (lanl/friendlyNets): Pantothenate and CoA biosynthesis
Organism: Candidatus Burkholderia crenata
12 reactions and 7 genes.
The model file names no subsystems; reactions are grouped by the subsystem or pathway that their identifiers have in BiGG, VMH, KEGG or MetaCyc, so a group may be only a fragment of its pathway.

1. CoA:apo-[acyl-carrier-protein] pantetheinephosphotransferase, EC 2.7.8.-, 2.7.8.7
   apo-ACP + CoA ⇌ Adenosine 3-5-bisphosphate + ACP  (cytosol)
   Genes: WP_050381392.1

2. ATP:pantothenate 4'-phosphotransferase, EC 2.7.1.33
   PAN + ATP → ADP + H+ + 4-phosphopantothenate  (cytosol)
   Genes: WP_050380265.1

3. (R)-4'-Phosphopantothenate:L-cysteine ligase, EC 6.3.2.5
   CTP + 4-phosphopantothenate + L-Cysteine → (R)-4'-Phosphopantothenoyl-L-cysteine + PPi + CMP + 2 H+  (cytosol)
   Genes: WP_050382284.1

4. N-[(R)-4'-Phosphopantothenoyl]-L-cysteine carboxy-lyase, EC 4.1.1.36
   H+ + (R)-4'-Phosphopantothenoyl-L-cysteine → CO2 + Phosphopantetheine  (cytosol)
   Genes: WP_050382284.1

5. ATP:pantetheine-4'-phosphate adenylyltransferase, EC 2.7.7.3
   Phosphopantetheine + ATP → PPi + Dephospho-CoA  (cytosol)
   Genes: WP_050381664.1

6. ATP:dephospho-CoA 3'-phosphotransferase, EC 2.7.1.24
   Dephospho-CoA + ATP → ADP + CoA + H+  (cytosol)
   Genes: WP_050382426.1

7. (R)-4'-Phosphopantothenate:L-cysteine ligase, EC 6.3.2.5, 6.3.2.51
   ATP + L-Cysteine + 4-phosphopantothenate → PPi + AMP + 2 H+ + (R)-4'-Phosphopantothenoyl-L-cysteine  (cytosol)
   Genes: WP_050382284.1

8. ATP:pantothenate 4'-phosphotransferase, EC 2.7.1.33
   N-Pantothenoylcysteine + ATP → ADP + H+ + (R)-4'-Phosphopantothenoyl-L-cysteine  (cytosol)
   Genes: WP_050380265.1

9. 5,10-Methylenetetrahydrofolate:3-methyl-2-oxobutanoate hydroxymethyltransferase, EC 2.1.2.11
   H2O + 3-Methyl-2-oxobutanoate + 5-10-Methylenetetrahydrofolate ⇌ 2-Dehydropantoate + Tetrahydrofolate  (cytosol)
   Genes: WP_050381502.1

10. (R)-Pantoate:NADP+ 2-oxidoreductase, EC 1.1.1.169
   NADPH + H+ + 2-Dehydropantoate → NADP + Pantoate  (cytosol)

11. ATP:pantothenate 4'-phosphotransferase, EC 2.7.1.33, 2.7.1.34
   Pantetheine + ATP → ADP + H+ + Phosphopantetheine  (cytosol)
   Genes: WP_050380265.1

12. 2,3-Dihydroxy-3-methylbutanoate:NADP+ oxidoreductase (isomerizing), EC 1.1.1.86
   ALCTT + NADPH + H+ ⇌ NADP + 2,3-Dihydroxy-isovalerate  (cytosol)
   Genes: WP_050381564.1